Path2Models BMID000000142412: Naphthalene degradation
Organism: Singulisphaera acidiphila (strain ATCC BAA-1392 / DSM 18658 / VKM B-2454 / MOB10)
2 reactions and 1 gene.
The model assigns no subsystems; reactions are grouped by the KEGG pathway of their KEGG reaction, so a group may be only a fragment of its pathway. Arrows are two-way because the pipeline did not curate directions.

- H(+) + NADH(2-) + 1-naphthaldehyde ⇌ (1-naphthyl)methanol + NAD(+) in the intracellular. 1-hydroxymethylnaphthalene:NAD+ oxidoreductase (EC 1.1.1.1), encoded by Sinac_4757. KEGG R06917.
- H(+) + NADH(2-) + 2-naphthaldehyde ⇌ (2-naphthyl)methanol + NAD(+) in the intracellular. (2-naphthyl)methanol:NAD+ oxidoreductase (EC 1.1.1.1, 1.1.1.90), encoded by Sinac_4757. KEGG R06927.